One subsystem of 626522.3 (emmamglass/bacterialvaginosis_interactions), a genome-scale metabolic model of Alloprevotella tannerae ATCC 51259: 4 reactions and 4 genes.
The model file names no subsystems; reactions are grouped by the subsystem or pathway that their identifiers have in BiGG, VMH, KEGG or MetaCyc, so a group may be only a fragment of its pathway.
Identifiers like pfus:ADJ77_13040 are KEGG genes, often of other species, which seem to stand in for this genome's matching genes.

1. 2-Oxobutanoate formate lyase, EC 2.3.1.-, 2.3.1.54
   2-Oxobutyrate + CoA <-> Formate + Propionyl-CoA  (cytosol)
   Genes: pfus:ADJ77_13040

2. PTAALT-RXN, EC 2.3.1.-, 2.3.1.222, 2.3.1.8
   Propionyl-CoA + Phosphate <-> CoA + Propionyl phosphate  (cytosol)
   Genes: peo:AS203_00185

3. ATP:propanoate phosphotransferase, EC 2.7.2.1, 2.7.2.15
   Propionate + ATP <-> ADP + Propionyl phosphate  (cytosol)
   Genes: alq:C7Y71_011400

4. Malonyl-Coa:Pyruvate Carboxytransferase, EC 2.1.3.1
   Malonyl-CoA + Pyruvate <-> Acetyl-CoA + Oxaloacetate  (cytosol)
   Genes: ars:ADJ73_02380

Genes: peo:AS203_00185, pfus:ADJ77_13040, ars:ADJ73_02380, alq:C7Y71_011400

Subsystem: Propanoate metabolism